JX_bin_26_pep (JianfengLiu1/Biohydrogen_GEMs_iMeta): Folate biosynthesis
Organism: an organism or community that the file does not name
4 reactions.
The model file names no subsystems; reactions are grouped by the subsystem or pathway that their identifiers have in BiGG, VMH, KEGG or MetaCyc, so a group may be only a fragment of its pathway.

reaction | equation | compartment | EC | gene rule | PMID
5,6,7,8-Tetrahydrofolate:NADP+ oxidoreductase | Folate + 2 H+ + 2 NADPH => 2 NADP+ + 5,6,7,8-Tetrahydrofolate | cytosol | 1.5.1.3 | - | -
Dihydropteroate synthase | 2 Amino 4 hydroxy 6 hydroxymethyl 7 8 dihydropteridine + 4-Aminobenzoate => Dihydropteroate + H2O | cytosol | - | - | -
GTP 7,8-8,9-dihydrolase | GTP + H2O => 2-Amino-4-hydroxy-6-(erythro-1,2,3-trihydroxypropyl)dihydropteridine triphosphate + Formate + 2 H+ | cytosol | 3.5.4.16 | - | -
PABB | Chorismate + Ammonium => 4-amino-4-deoxychorismate + H2O | cytosol | 2.6.1.85 | - | -